One subsystem of GCA_010120595.1 (dienerlab/2026_strain_course), a genome-scale metabolic model of an organism or community that the file does not name: 30 reactions and 2 genes.

- H2O + NAD + Acetaldehyde => 2 H+ + NADH + Acetate in the cytosol. Acetaldehyde:NAD+ oxidoreductase (EC 1.2.1.5), encoded by CP038020_1_1807. KEGG R00710; MetaNetX MNXR95749.
- H2O + NADP + Acetaldehyde => 2 H+ + NADPH + Acetate in the cytosol. Acetaldehyde:NADP+ oxidoreductase (EC 1.2.1.5), no gene assigned. KEGG R00711; MetaNetX MNXR95750.
- 2 H+ + NADH + beta-Alanine <=> H2O + NAD + 3-Aminopropanal in the cytosol. 3-aminopropanal:NAD+ oxidoreductase (EC 1.2.1.5), encoded by CP038020_1_1807. KEGG R00904; MetaNetX MNXR95748.
- NAD + Glycerol <=> H+ + NADH + D-Glyceraldehyde in the cytosol. Glycerol:NAD+ oxidoreductase (EC 1.1.1.21), encoded by CP038020_1_1921. KEGG R01036; MetaNetX MNXR95709.
- H2O + NAD + alpha-Tolualdehyde <=> H+ + NADH + PACT in the cytosol. Phenylacetaldehyde:NAD+ oxidoreductase (EC 1.2.1.5), encoded by CP038020_1_1807. KEGG R02536; MetaNetX MNXR95743.
- H2O + NADP + alpha-Tolualdehyde <=> H+ + NADPH + PACT in the cytosol. Aldehyde:NADP+ oxidoreductase (EC 1.2.1.5), encoded by CP038020_1_1807. KEGG R02537; MetaNetX MNXR95742.
- H2O + NAD + 4-Hydroxyphenylacetaldehyde <=> 2 H+ + NADH + 4-Hydroxyphenylacetate in the cytosol. 4-Hydroxyphenylacetaldehyde:NAD+ oxidoreductase (EC 1.2.1.5), encoded by CP038020_1_1807. MetaNetX MNXR95004.
- H2O + NADP + 4-Hydroxyphenylacetaldehyde <=> 2 H+ + NADPH + 4-Hydroxyphenylacetate in the cytosol. 4-Hydroxyphenylacetaldehyde:NADP+ oxidoreductase (EC 1.2.1.5), encoded by CP038020_1_1807. MetaNetX MNXR95016.
- H2O + NAD + Protocatechuatealdehyde <=> 2 H+ + NADH + Homoprotocatechuate in the cytosol. 3,4-Dihydroxyphenylacetaldehyde:NAD+ oxidoreductase (EC 1.2.1.5), encoded by CP038020_1_1807. KEGG R03300; MetaNetX MNXR94831.
- H2O + NADP + Protocatechuatealdehyde <=> 2 H+ + NADPH + Homoprotocatechuate in the cytosol. 3,4-Dihydroxyphenylacetaldehyde:NADP+ oxidoreductase (EC 1.2.1.5), encoded by CP038020_1_1807. KEGG R03302; MetaNetX MNXR94839.
- H2O + NAD + 3,4-Dihydroxymandelaldehyde <=> 2 H+ + NADH + Dihydroxymandelic acid in the cytosol. 3,4-Dihydroxymandelaldehyde:NAD+ oxidoreductase (EC 1.2.1.5), encoded by CP038020_1_1807. KEGG R04882; MetaNetX MNXR109188.
- H2O + NADP + 3,4-Dihydroxymandelaldehyde <=> 2 H+ + NADPH + Dihydroxymandelic acid in the cytosol. 3,4-Dihydroxymandelaldehyde:NADP+ oxidoreductase (EC 1.2.1.5), encoded by CP038020_1_1807. KEGG R04883; MetaNetX MNXR109189.
- H2O + NAD + 3-Methoxy-4-hydroxyphenylacetaldehyde <=> 2 H+ + NADH + Homovanillate in the cytosol. 3-Methoxy-4-hydroxyphenylacetaldehyde:NAD+ oxidoreductase (EC 1.2.1.5), encoded by CP038020_1_1807. KEGG R04888; MetaNetX MNXR109194.
- H2O + NADP + 3-Methoxy-4-hydroxyphenylacetaldehyde <=> 2 H+ + NADPH + Homovanillate in the cytosol. 3-Methoxy-4-hydroxyphenylacetaldehyde:NADP+ oxidoreductase (EC 1.2.1.5), encoded by CP038020_1_1807. KEGG R04889; MetaNetX MNXR109195.
- H2O + NAD + 3-Methoxy-4-hydroxyphenylglycolaldehyde <=> 2 H+ + NADH + Vanillylmandelic acid in the cytosol. 3-Methoxy-4-hydroxyphenylglycolaldehyde:NAD+ oxidoreductase (EC 1.2.1.5), encoded by CP038020_1_1807. KEGG R04891; MetaNetX MNXR109196.
- H2O + NADP + 3-Methoxy-4-hydroxyphenylglycolaldehyde <=> 2 H+ + NADPH + Vanillylmandelic acid in the cytosol. 3-Methoxy-4-hydroxyphenylglycolaldehyde:NADP+ oxidoreductase (EC 1.2.1.5), encoded by CP038020_1_1807. KEGG R04892; MetaNetX MNXR109197.
- H2O + NAD + Methylimidazoleacetaldehyde <=> 2 H+ + NADH + Methylimidazoleacetate in the cytosol. 3-Methylimidazole acetaldehyde:NAD+ oxidoreductase (EC 1.2.1.5), encoded by CP038020_1_1807. KEGG R04996; MetaNetX MNXR109276.
- NAD + Chloral hydrate => 2 H+ + NADH + Trichloroacetate in the cytosol. Chloral:NAD(P)+ oxidoreductase (EC 1.2.1.5), encoded by CP038020_1_1807. KEGG R07104; MetaNetX MNXR110812.
- H2O + NAD + Butanal => 2 H+ + NADH + Butyrate in the cytosol. aldehyde dehydrogenase [NAD(P)+] (EC 1.2.1.5), encoded by CP038020_1_1807.
- H2O + NADP + Indoleacetaldehyde <=> 2 H+ + NADPH + Indoleacetate in the cytosol. aldehyde dehydrogenase (indole-3-acetaldehyde, NADP), mitochondrial (EC 1.2.1.5), encoded by CP038020_1_1807.
- H2O + NAD + Decanal <=> 2 H+ + NADH + Decanoate in the cytosol. aldehyde dehydrogenase [NAD(P)+] (EC 1.2.1.5), encoded by CP038020_1_1807. MetaNetX MNXR120268.
- H2O + NAD + Dodecanal <=> 2 H+ + NADH + ddca in the cytosol. aldehyde dehydrogenase [NAD(P)+] (EC 1.2.1.5), encoded by CP038020_1_1807. MetaNetX MNXR120269.
- H2O + NAD + tetradecanal <=> 2 H+ + NADH + Myristic acid in the cytosol. aldehyde dehydrogenase [NAD(P)+] (EC 1.2.1.5), encoded by CP038020_1_1807.
- H2O + NAD + pentanal <=> 2 H+ + NADH + Valerate in the cytosol. aldehyde dehydrogenase [NAD(P)+] (EC 1.2.1.5), encoded by CP038020_1_1807.
- H2O + NAD + hexanal <=> 2 H+ + NADH + Hexanoate in the cytosol. aldehyde dehydrogenase [NAD(P)+] (EC 1.2.1.5), encoded by CP038020_1_1807.
- H2O + NAD + Heptanal <=> 2 H+ + NADH + HPA in the cytosol. aldehyde dehydrogenase [NAD(P)+] (EC 1.2.1.5), encoded by CP038020_1_1807.
- H2O + NAD + nonanal <=> 2 H+ + NADH + Nonanoate in the cytosol. aldehyde dehydrogenase [NAD(P)+] (EC 1.2.1.5), encoded by CP038020_1_1807.
- H2O + NAD + Aldophosphamide <=> 2 H+ + NADH + Carboxyphosphamide in the cytosol. carboxyphosphamide:NAD+ oxidoreductase (EC 1.2.1.5), encoded by CP038020_1_1807. KEGG R08282; MetaNetX MNXR111837.
- H2O + NADP + Aldophosphamide <=> 2 H+ + NADPH + Carboxyphosphamide in the cytosol. carboxyphosphamide:NADP+ oxidoreductase (EC 1.2.1.5), encoded by CP038020_1_1807. KEGG R08283; MetaNetX MNXR111838.
- H2O + NAD + 3-Carbamoyl-2-phenylpropionaldehyde <=> 2 H+ + NADH + 3-Carbamoyl-2-phenylpropionic acid in the cytosol. 3-carbamoyl-2-phenylpropionaldehyde:NAD+ oxidoreductase (EC 1.2.1.5), encoded by CP038020_1_1807. KEGG R08307; MetaNetX MNXR111859.

Genes: CP038020_1_1807, CP038020_1_1921

Subsystem: L-tryptophan degradation V (side chain pathway)